One subsystem of Path2Models BMID000000140745, a genome-scale metabolic model of Vibrio cholerae serotype O1 (strain MJ-1236): 7 reactions and 15 genes.
The model assigns no subsystems; reactions are grouped by the KEGG pathway of their KEGG reaction, so a group may be only a fragment of its pathway. Arrows are two-way because the pipeline did not curate directions.

- H2O + L-alanine zwitterion + NAD(+) ⇌ H(+) + NADH(2-) + NH4(+) + pyruvate in the intracellular. L-Alanine:NAD+ oxidoreductase (deaminating) (EC 1.4.1.1), encoded by VCD_002457 or VCD_001231 or VCD_002390.
- H2O + NAD(+) + L-glutamate ⇌ H(+) + NADH(2-) + NH4(+) + 2-oxoglutarate in the intracellular. L-glutamate:NAD+ oxidoreductase (deaminating) (EC 1.4.1.2, 1.4.1.3, 1.4.1.4), encoded by VCD_002882 or VCD_000814 or VCD_001974 or VCD_001975 or VCD_001976 or VCD_001977.
- CoA + acetyl phosphate(2-) ⇌ acetyl-CoA(4-) + phosphate in the intracellular. acetyl-CoA:phosphate acetyltransferase (EC 2.3.1.8), encoded by VCD_003244.
- H(+) + L-cysteate(1-) ⇌ CO(2) + taurine in the intracellular. 3-Sulfo-L-alanine carboxy-lyase (taurine-forming) (EC 4.1.1.-, 4.1.1.15, 4.1.1.29), encoded by VCD_003193.
- H(+) + 3-sulfino-L-alanine ⇌ CO(2) + hypotaurine zwitterion in the intracellular. 3-Sulfino-L-alanine carboxy-lyase (EC 4.1.1.15, 4.1.1.29), encoded by VCD_003193.
- taurine + (5-L-Glutamyl)-peptide ⇌ a peptide + 5-Glutamyl-taurine in the intracellular. (5-L-glutamyl)-peptide:taurine 5-glutamyltransferase (EC 2.3.2.2), encoded by VCD_000770 or VCD_001421.
- acetyl phosphate(2-) + ADP ⇌ acetate + ATP in the intracellular. ATP:acetate phosphotransferase (EC 2.7.2.1, 2.7.2.15), encoded by VCD_000020 or VCD_003243.

Subsystem: Taurine and hypotaurine metabolism